Methionine Metabolism in an organism or community that the file does not name
Subsystem of SRR9221909.asm1 (Gibbons-Lab/2021_microbiome_course_data), a genome-scale metabolic model of an organism or community that the file does not name. It holds 17 reactions and 14 genes.
The model file names no subsystems; reactions are grouped by the subsystem or pathway that their identifiers have in BiGG, VMH, KEGG or MetaCyc, so a group may be only a fragment of its pathway.

1. Acireductone dioxygenase, EC 1.13.11.54
   1,2-Dihydroxy-5-(methylthio)pent-1-en-3-one + O2 -> 4-Methylthio-2-oxobutanoate + Formate + H+  (cytosol)

2. Methionine transaminase, EC 2.6.1.5, 2.6.1.57
   4-Methylthio-2-oxobutanoate + L-Glutamate <-> 2-Oxoglutarate + H+ + L-Methionine  (cytosol)
   Genes: k79_109_11

3. Methionine adenosyltransferase, EC 2.5.1.6
   ATP + H2O + L-Methionine -> S-Adenosyl-L-methionine + Phosphate + Diphosphate  (cytosol)
   Genes: k79_108_6 or k79_86_33 or (k79_108_6 and k79_9_9)

4. Homocysteine S-methyltransferase, EC 2.1.1.10
   S-Adenosyl-L-methionine + L-Homocysteine -> S-Adenosyl-L-homocysteine + H+ + L-Methionine  (cytosol)
   Genes: k79_100_28

5. S-adenosylhomocysteine nucleosidase, EC 3.2.2.9
   S-Adenosyl-L-homocysteine + H2O -> Adenine + S-Ribosyl-L-homocysteine  (cytosol)
   Genes: k79_54_57

6. S-ribosylhomocysteine cleavage enzyme, EC 4.4.1.21
   S-Ribosyl-L-homocysteine -> 4,5-dihydroxy-2,3-pentanedione + L-Homocysteine  (cytosol)
   Genes: k79_134_35

7. 4,5-dihydroxy-2,3-pentanedione cyclization (spontaneous)
   4,5-dihydroxy-2,3-pentanedione -> (2R,4S)-2-methyl-2,4-dihydroxydihydrofuran-3-one  (cytosol)
   Genes: none (spontaneous)

8. (2R,4S)-2-methyl-2,3,3,4-tetrahydroxytetrahydrofuran synthesis (spontaneous)
   H2O + (2R,4S)-2-methyl-2,4-dihydroxydihydrofuran-3-one -> (2R,4S)-2-methyl-2,3,3,4-tetrahydroxytetrahydrofuran  (cytosol)
   Genes: none (spontaneous)

9. Adenosylhomocysteinase, EC 3.3.1.1
   S-Adenosyl-L-homocysteine + H2O <-> Adenosine + L-Homocysteine  (cytosol)
   Genes: k79_54_57

10. Cystathionine beta synthase, EC 4.2.1.22
   L-Homocysteine + L-Serine -> L-Cystathionine + H2O  (cytosol)
   Genes: k79_107_8

11. Cystathionine b-lyase, EC 4.4.1.8
   L-Cystathionine + H2O -> L-Homocysteine + Ammonium + Pyruvate  (cytosol)
   Genes: k79_109_11

12. Methionine synthase, EC 2.1.1.13
   5-Methyltetrahydrofolate + L-Homocysteine -> H+ + L-Methionine + 5,6,7,8-Tetrahydrofolate  (cytosol)

13. MS_1
   L-Homocysteine + 5 Methyltetrahydropteroyltri L glutamate C25H36N8O12 <-> Tetrahydropteroyltri L glutamate C24H34N8O12 + L-Methionine  (cytosol)
   Genes: k79_15_13

14. L-methionine-S-oxide reductase, EC 1.8.4.13, 1.8.4.14
   L-Methionine Sulfoxide + Reduced thioredoxin -> H2O + L-Methionine + Oxidized thioredoxin  (cytosol)
   Genes: k79_106_65 or k79_108_11 or k79_113_9 or k79_122_166 or (k79_106_65 and k79_113_9) or (k79_106_65 and k79_122_166) or (k79_113_9 and k79_84_88) or (k79_122_166 and k79_84_88)

15. L-methionine-R-sulfoxide reductase, EC 1.8.4.14
   L-methionine-R-sulfoxide + Reduced thioredoxin -> H2O + L-Methionine + Oxidized thioredoxin  (cytosol)
   Genes: k79_108_11 or k79_113_9 or k79_122_166 or (k79_106_65 and k79_113_9) or (k79_106_65 and k79_122_166) or (k79_108_11 and k79_113_9) or (k79_108_11 and k79_122_166) or (k79_113_9 and k79_84_88) or (k79_122_166 and k79_84_88)

16. Homoserine O trans acetylase, EC 2.3.1.31
   Acetyl-CoA + L-Homoserine -> O Acetyl L homoserine + CoA  (cytosol)

17. O acetylhomoserine  thiol  lyase, EC 2.5.1.49
   O Acetyl L homoserine + Methanethiol -> Acetate + H+ + L-Methionine  (cytosol)
   Genes: k79_107_8